AGORA2 Bacteroidales nov ERR2221200: Glutamate metabolism
Organism: Bacteroidales nov ERR2221200
5 reactions and 9 genes.

1. glutamate racemase (GLUR), EC 5.1.1.3
   D-Glutamate <-> L-glutamate  (cytosol)
   Genes: ERR2221200.contigs.RAST.CDS.567

2. Glutamine Synthetase (GLNS), EC 6.3.1.2
   ATP + L-glutamate + Ammonium -> ADP + L-glutamine + H+ + phosphate  (cytosol)
   Genes: ERR2221200.contigs.RAST.CDS.2373

3. glutaminase (GLUN), EC 1.4.1.13, 1.4.7.1, 3.5.1.2, 3.5.1.38, 4.3.3.6, 6.3.4.2, 6.3.5.2, 6.3.5.4, 6.3.5.5
   L-glutamine + H2O -> L-glutamate + Ammonium  (cytosol)
   Genes: ERR2221200.contigs.RAST.CDS.1081

4. glutamate dehydrogenase (NADP) (GLUDy), EC 1.4.1.4
   L-glutamate + H2O + NADP+ <-> 2-Oxoglutarate + H+ + NADPH + Ammonium  (cytosol)
   Genes: ERR2221200.contigs.RAST.CDS.1580 or ERR2221200.contigs.RAST.CDS.2263

5. L-Glutamate:NADP+ oxidoreductase (transaminating) (GLUOX), EC 1.4.1.13
   2 L-glutamate + NADP+ <-> 2-Oxoglutarate + L-glutamine + H+ + NADPH  (cytosol)
   Genes: ERR2221200.contigs.RAST.CDS.2372 and (ERR2221200.contigs.RAST.CDS.2834 or ERR2221200.contigs.RAST.CDS.2371 or ERR2221200.contigs.RAST.CDS.1960)

Genes: ERR2221200.contigs.RAST.CDS.2373, ERR2221200.contigs.RAST.CDS.1580, ERR2221200.contigs.RAST.CDS.2263, ERR2221200.contigs.RAST.CDS.1081, ERR2221200.contigs.RAST.CDS.2372, ERR2221200.contigs.RAST.CDS.2834, ERR2221200.contigs.RAST.CDS.2371, ERR2221200.contigs.RAST.CDS.1960, ERR2221200.contigs.RAST.CDS.567